# Phosphonate and phosphinate metabolism - Pseudomonas sp. NS1(2017)
KEGG pathway psns00440
Organism: Pseudomonas sp. NS1(2017) (Prokaryotes > Bacteria > other Gammaproteobacteria > Pseudomonas)
The steps and any description are KEGG's general ones. This genome's genes are matched to them by orthology.
Only part of this genome's gene assignments is listed here.
Class: Metabolism > Metabolism of other amino acids

Natural products containing carbon-phosphorous bonds, so-called C-P compounds, are derivatives of phosphonate and phosphinate with substitution of alkyl group for hydrogen of phosphorus-hydrogen bonds. C-P compounds have been found in many organisms, but only protists and bacteria, mostly Actinobacteria, have biosynthetic capacity. A common reaction in the biosynthetic pathway is C-P bond forming reaction from phosphoenolpyruvate (PEP) to phosphonopyruvate (PnPy) catalyzed by PEP phosphomutase. 2-Aminoethylphosphonate (AEP) is the most abundant C-P compound in the natural world. AEP derivatives include phosphonoprotein, phosphonoglycan, and phosphonolipid. Other known C-P compounds are bioactive substances used in medicine (antibiotics) and agriculture (herbicide) such as fosfomycin, FR-33289, rhizocticin, and bialaphos.

## Reactions
- Phosphonoacetaldehyde => Acetaldehyde. Phosphonoacetaldehyde + H2O <=> Acetaldehyde + Orthophosphate (R00747, EC 3.11.1.1). Catalysed by phosphonoacetaldehyde hydrolase: CI807_25910.
- Methylphosphonate => alpha-D-Ribose 1-methylphosphonate 5-triphosphate. ATP + Methylphosphonate <=> alpha-D-Ribose 1-methylphosphonate 5-triphosphate + Adenine (R10185, EC 2.7.8.37). Catalysed by alpha-D-ribose 1-methylphosphonate 5-triphosphate synthase subunit PhnL: phnL (CI807_15930); alpha-D-ribose 1-methylphosphonate 5-triphosphate synthase subunit PhnI: CI807_15915; alpha-D-ribose 1-methylphosphonate 5-triphosphate synthase subunit PhnH: CI807_15910; alpha-D-ribose 1-methylphosphonate 5-triphosphate synthase subunit PhnG: phnG (CI807_15905).
- alpha-D-Ribose 1-methylphosphonate 5-triphosphate => alpha-D-Ribose 1-methylphosphonate 5-phosphate. alpha-D-Ribose 1-methylphosphonate 5-triphosphate + H2O <=> alpha-D-Ribose 1-methylphosphonate 5-phosphate + Diphosphate (R10186, EC 3.6.1.63). Catalysed by alpha-D-ribose 1-methylphosphonate 5-triphosphate diphosphatase: CI807_15935.
- alpha-D-Ribose 1-methylphosphonate 5-phosphate => Methane + alpha-D-Ribose 1,2-cyclic phosphate 5-phosphate. alpha-D-Ribose 1-methylphosphonate 5-phosphate + S-Adenosyl-L-methionine + Reduced acceptor <=> alpha-D-Ribose 1,2-cyclic phosphate 5-phosphate + Methane + L-Methionine + 5'-Deoxyadenosine + Acceptor (R10204, EC 4.7.1.1). Catalysed by alpha-D-ribose 1-methylphosphonate 5-phosphate C-P lyase: CI807_15920.
- alpha-D-Ribose 1,2-cyclic phosphate 5-phosphate => D-Ribose 1,5-bisphosphate. alpha-D-Ribose 1,2-cyclic phosphate 5-phosphate + H2O <=> D-Ribose 1,5-bisphosphate (R10205, EC 3.1.4.55). Catalysed by phosphoribosyl 1,2-cyclic phosphate phosphodiesterase: CI807_15945.
- 2-Aminoethylphosphonate => Phosphonoacetaldehyde. 2-Aminoethylphosphonate + Pyruvate <=> Phosphonoacetaldehyde + L-Alanine (R04152, EC 2.6.1.37). Catalysed by 2-aminoethylphosphonate-pyruvate transaminase: CI807_25905.
- N-Monomethyl-2-aminoethylphosphonate => Phosphonoacetaldehyde. N-Monomethyl-2-aminoethylphosphonate + Oxygen + H2O <=> Phosphonoacetaldehyde + Methylamine + Hydrogen peroxide (R13384, EC 1.5.3.27). Catalysed by 2-(methylaminoethyl)phosphonate oxidase: CI807_04740.
- (2-Amino-1-hydroxyethyl)phosphonate => Glycine. (2-Amino-1-hydroxyethyl)phosphonate + Oxygen <=> Glycine + Orthophosphate (R10722, EC 1.13.11.78). Catalysed by 2-amino-1-hydroxyethylphosphonate dioxygenase (glycine-forming): CI807_04735.
- 2-Aminoethylphosphonate => Phosphonoacetaldehyde. 2-Aminoethylphosphonate + Oxygen + H2O <=> Phosphonoacetaldehyde + Ammonia + Hydrogen peroxide (R13389, EC 1.5.3.27). Catalysed by 2-(methylaminoethyl)phosphonate oxidase: CI807_04740.
